A KEGG organism pathway
Organism: Rhizobium leguminosarum bv. trifolii WSM1689 (Prokaryotes > Bacteria > Alphaproteobacteria > Rhizobium) (part 1 of 3)
Projected from a reference pathway through KEGG orthologs, so not all of it need apply to this organism.

## Reaction sequence 1
Step 1: Pyruvate <=> (S)-2-Acetolactate. (S)-2-Acetolactate + CO2 <=> 2 Pyruvate (R00226, EC 2.2.1.6). Catalysed by acetolactate synthase I/II/III large subunit: RLEG3_00155, RLEG3_06835, RLEG3_08675, RLEG3_20455, RLEG3_24515, RLEG3_25005; acetolactate synthase I/III small subunit: RLEG3_24510.
Step 2: (S)-2-Acetolactate <=> 3-Hydroxy-3-methyl-2-oxobutanoic acid (R05071, EC 1.1.1.86). Catalysed by ketol-acid reductoisomerase: RLEG3_24295.
Step 3: 3-Hydroxy-3-methyl-2-oxobutanoic acid <=> (R)-2,3-Dihydroxy-3-methylbutanoate. (R)-2,3-Dihydroxy-3-methylbutanoate + NADP+ <=> 3-Hydroxy-3-methyl-2-oxobutanoic acid + NADPH + H+ (R04440, EC 1.1.1.86). Catalysed by ketol-acid reductoisomerase: RLEG3_24295.
* Alternative to steps 2-3: (S)-2-Acetolactate => (R)-2,3-Dihydroxy-3-methylbutanoate. (R)-2,3-Dihydroxy-3-methylbutanoate + NADP+ <=> (S)-2-Acetolactate + NADPH + H+ (R04439, EC 1.1.1.86). Catalysed by ketol-acid reductoisomerase: RLEG3_24295.
Step 4: (R)-2,3-Dihydroxy-3-methylbutanoate <=> 3-Methyl-2-oxobutanoic acid. (R)-2,3-Dihydroxy-3-methylbutanoate <=> 3-Methyl-2-oxobutanoic acid + H2O (R04441, EC 4.2.1.9). Catalysed by dihydroxy-acid dehydratase: RLEG3_17705.
Step 5: 3-Methyl-2-oxobutanoic acid <=> L-Valine. L-Valine + 2-Oxoglutarate <=> 3-Methyl-2-oxobutanoic acid + L-Glutamate (R01214, EC 2.6.1.42). Catalysed by branched-chain amino acid aminotransferase: RLEG3_15185, RLEG3_24215.
Step 6: New starting compound: 2-Oxobutanoate <=> (S)-2-Aceto-2-hydroxybutanoate. Pyruvate + 2-Oxobutanoate <=> (S)-2-Aceto-2-hydroxybutanoate + CO2 (R08648, EC 2.2.1.6). Catalysed by acetolactate synthase I/II/III large subunit: RLEG3_00155, RLEG3_06835, RLEG3_08675, RLEG3_20455, RLEG3_24515, RLEG3_25005; acetolactate synthase I/III small subunit: RLEG3_24510.
Step 7: (S)-2-Aceto-2-hydroxybutanoate <=> (R)-3-Hydroxy-3-methyl-2-oxopentanoate (R05069, EC 1.1.1.86). Catalysed by ketol-acid reductoisomerase: RLEG3_24295.
Step 8: (R)-3-Hydroxy-3-methyl-2-oxopentanoate <=> (R)-2,3-Dihydroxy-3-methylpentanoate. (R)-2,3-Dihydroxy-3-methylpentanoate + NADP+ <=> (R)-3-Hydroxy-3-methyl-2-oxopentanoate + NADPH + H+ (R05068, EC 1.1.1.86). Catalysed by ketol-acid reductoisomerase: RLEG3_24295.
Step 9: (R)-2,3-Dihydroxy-3-methylpentanoate <=> (S)-3-Methyl-2-oxopentanoic acid. (R)-2,3-Dihydroxy-3-methylpentanoate <=> (S)-3-Methyl-2-oxopentanoic acid + H2O (R05070, EC 4.2.1.9). Catalysed by dihydroxy-acid dehydratase: RLEG3_17705.
Step 10: (S)-3-Methyl-2-oxopentanoic acid <=> L-Isoleucine. L-Isoleucine + 2-Oxoglutarate <=> (S)-3-Methyl-2-oxopentanoic acid + L-Glutamate (R02199, EC 2.6.1.42). Catalysed by branched-chain amino acid aminotransferase: RLEG3_15185, RLEG3_24215.

## Reaction sequence 2
Step 1: 5-Phospho-alpha-D-ribose 1-diphosphate <=> 1-(5-Phospho-D-ribosyl)-ATP. 1-(5-Phospho-D-ribosyl)-ATP + Diphosphate <=> ATP + 5-Phospho-alpha-D-ribose 1-diphosphate (R01071, EC 2.4.2.17). Catalysed by ATP phosphoribosyltransferase: hisG (RLEG3_12625); ATP phosphoribosyltransferase regulatory subunit: hisZ (RLEG3_12620).
Step 2: 1-(5-Phospho-D-ribosyl)-ATP <=> Phosphoribosyl-AMP. 1-(5-Phospho-D-ribosyl)-ATP + H2O <=> Phosphoribosyl-AMP + Diphosphate (R04035, EC 3.6.1.31). Catalysed by phosphoribosyl-ATP pyrophosphohydrolase: RLEG3_32480.
Step 3: Phosphoribosyl-AMP <=> 5-(5-Phospho-D-ribosylaminoformimino)-1-(5-phosphoribosyl)-imidazole-4-carboxamide. Phosphoribosyl-AMP + H2O <=> 5-(5-Phospho-D-ribosylaminoformimino)-1-(5-phosphoribosyl)-imidazole-4-carboxamide (R04037, EC 3.5.4.19). Catalysed by phosphoribosyl-AMP cyclohydrolase: RLEG3_20895.
Step 4: 5-(5-Phospho-D-ribosylaminoformimino)-1-(5-phosphoribosyl)-imidazole-4-carboxamide <=> N-(5'-Phospho-D-1'-ribulosylformimino)-5-amino-1-(5''-phospho-D-ribosyl)-4-imidazolecarboxamide (R04640, EC 5.3.1.16). Catalysed by phosphoribosylformimino-5-aminoimidazole carboxamide ribotide isomerase: RLEG3_32490.
Step 5: N-(5'-Phospho-D-1'-ribulosylformimino)-5-amino-1-(5''-phospho-D-ribosyl)-4-imidazolecarboxamide <=> D-erythro-1-(Imidazol-4-yl)glycerol 3-phosphate. N-(5'-Phospho-D-1'-ribulosylformimino)-5-amino-1-(5''-phospho-D-ribosyl)-4-imidazolecarboxamide + L-Glutamine <=> D-erythro-1-(Imidazol-4-yl)glycerol 3-phosphate + 1-(5'-Phosphoribosyl)-5-amino-4-imidazolecarboxamide + L-Glutamate (R04558, EC 4.3.2.10). Catalysed by imidazole glycerol-phosphate synthase subunit HisF: RLEG3_32485; imidazole glycerol-phosphate synthase subunit HisH: RLEG3_32505.
Step 6: D-erythro-1-(Imidazol-4-yl)glycerol 3-phosphate <=> 3-(Imidazol-4-yl)-2-oxopropyl phosphate. D-erythro-1-(Imidazol-4-yl)glycerol 3-phosphate <=> 3-(Imidazol-4-yl)-2-oxopropyl phosphate + H2O (R03457, EC 4.2.1.19). Catalysed by imidazoleglycerol-phosphate dehydratase: hisB (RLEG3_32515).
Step 7: 3-(Imidazol-4-yl)-2-oxopropyl phosphate <=> L-Histidinol phosphate. L-Histidinol phosphate + 2-Oxoglutarate <=> 3-(Imidazol-4-yl)-2-oxopropyl phosphate + L-Glutamate (R03243, EC 2.6.1.9). Catalysed by histidinol-phosphate aminotransferase: RLEG3_15980, RLEG3_30430, RLEG3_31750.
Step 8: L-Histidinol phosphate <=> L-Histidinol. L-Histidinol phosphate + H2O <=> L-Histidinol + Orthophosphate (R03013, EC 3.1.3.15). Catalysed by histidinol-phosphatase: RLEG3_29165.
Step 9: L-Histidinol <=> L-Histidinal. L-Histidinol + NAD+ <=> L-Histidinal + NADH + H+ (R03012, EC 1.1.1.23). Catalysed by histidinol dehydrogenase: RLEG3_11225.
Step 10: L-Histidinal <=> L-Histidine. L-Histidinal + H2O + NAD+ <=> L-Histidine + NADH + H+ (R01163, EC 1.1.1.23). Catalysed by histidinol dehydrogenase: RLEG3_11225.

## Reaction sequence 3
Step 1: Phosphoenolpyruvate + D-Erythrose 4-phosphate <=> 2-Dehydro-3-deoxy-D-arabino-heptonate 7-phosphate. Phosphoenolpyruvate + D-Erythrose 4-phosphate + H2O <=> 2-Dehydro-3-deoxy-D-arabino-heptonate 7-phosphate + Orthophosphate (R01826, EC 2.5.1.54). Catalysed by 3-deoxy-7-phosphoheptulonate synthase: RLEG3_21730, RLEG3_21765.
Step 2: 2-Dehydro-3-deoxy-D-arabino-heptonate 7-phosphate <=> 3-Dehydroquinate. 2-Dehydro-3-deoxy-D-arabino-heptonate 7-phosphate <=> 3-Dehydroquinate + Orthophosphate (R03083, EC 4.2.3.4). Catalysed by 3-dehydroquinate synthase: RLEG3_30505.
Step 3: 3-Dehydroquinate <=> 3-Dehydroshikimate. 3-Dehydroquinate <=> 3-Dehydroshikimate + H2O (R03084, EC 4.2.1.10). Catalysed by 3-dehydroquinate dehydratase II: RLEG3_06120, RLEG3_19065.
Step 4: 3-Dehydroshikimate <=> Shikimate. Shikimate + NADP+ <=> 3-Dehydroshikimate + NADPH + H+ (R02413, EC 1.1.1.25). Catalysed by shikimate dehydrogenase: RLEG3_32285.
Step 5: Shikimate <=> Shikimate 3-phosphate. ATP + Shikimate <=> ADP + Shikimate 3-phosphate (R02412, EC 2.7.1.71). Catalysed by shikimate kinase: RLEG3_30510.
Step 6: Shikimate 3-phosphate <=> 5-O-(1-Carboxyvinyl)-3-phosphoshikimate. Phosphoenolpyruvate + Shikimate 3-phosphate <=> Orthophosphate + 5-O-(1-Carboxyvinyl)-3-phosphoshikimate (R03460, EC 2.5.1.19). Catalysed by 3-phosphoshikimate 1-carboxyvinyltransferase: RLEG3_13030, RLEG3_32815.
Step 7: 5-O-(1-Carboxyvinyl)-3-phosphoshikimate <=> Chorismate. 5-O-(1-Carboxyvinyl)-3-phosphoshikimate <=> Chorismate + Orthophosphate (R01714, EC 4.2.3.5). Catalysed by chorismate synthase: RLEG3_13340.

## Reaction sequence 4
Step 1: Chorismate <=> Anthranilate. Chorismate + Ammonia <=> Anthranilate + Pyruvate + H2O (R00985, EC 4.1.3.27). Catalysed by anthranilate synthase: RLEG3_25975. Alternatively: Chorismate + L-Glutamine <=> Anthranilate + Pyruvate + L-Glutamate (R00986, EC 4.1.3.27). Catalysed by anthranilate synthase: RLEG3_25975.
Step 2: Anthranilate <=> N-(5-Phospho-D-ribosyl)anthranilate. N-(5-Phospho-D-ribosyl)anthranilate + Diphosphate <=> Anthranilate + 5-Phospho-alpha-D-ribose 1-diphosphate (R01073, EC 2.4.2.18). Catalysed by anthranilate phosphoribosyltransferase: trpD (RLEG3_20700).
Step 3: N-(5-Phospho-D-ribosyl)anthranilate <=> 1-(2-Carboxyphenylamino)-1-deoxy-D-ribulose 5-phosphate (R03509, EC 5.3.1.24). Catalysed by phosphoribosylanthranilate isomerase: RLEG3_32375.
Step 4: 1-(2-Carboxyphenylamino)-1-deoxy-D-ribulose 5-phosphate <=> Indoleglycerol phosphate. 1-(2-Carboxyphenylamino)-1-deoxy-D-ribulose 5-phosphate <=> Indoleglycerol phosphate + CO2 + H2O (R03508, EC 4.1.1.48). Catalysed by indole-3-glycerol phosphate synthase: trpC (RLEG3_20705).
Step 5: Indoleglycerol phosphate <=> L-Tryptophan. L-Serine + Indoleglycerol phosphate <=> L-Tryptophan + D-Glyceraldehyde 3-phosphate + H2O (R02722, EC 4.2.1.20). Catalysed by tryptophan synthase alpha chain: trpA (RLEG3_32385); tryptophan synthase beta chain: RLEG3_32380.

## Reaction sequence 5
Step 1: Acetyl-CoA + Oxaloacetate <=> Citrate. Citrate + CoA <=> Acetyl-CoA + H2O + Oxaloacetate (R00351, EC 2.3.3.1). Catalysed by citrate synthase: gltA (RLEG3_19420), RLEG3_20775, RLEG3_20780.
Step 2: Citrate <=> cis-Aconitate. Citrate <=> cis-Aconitate + H2O (R01325, EC 4.2.1.3). Catalysed by aconitate hydratase: RLEG3_31235.
Step 3: cis-Aconitate <=> Isocitrate. Isocitrate <=> cis-Aconitate + H2O (R01900, EC 4.2.1.3). Catalysed by aconitate hydratase: RLEG3_31235.
Step 4: Isocitrate <=> Glyoxylate. Isocitrate <=> Succinate + Glyoxylate (R00479, EC 4.1.3.1). Catalysed by isocitrate/methylisocitrate lyase: RLEG3_11915.
Step 5: Acetyl-CoA + Glyoxylate <=> (S)-Malate. (S)-Malate + CoA <=> Acetyl-CoA + H2O + Glyoxylate (R00472, EC 2.3.3.9). Catalysed by malate synthase: RLEG3_32545.
Step 6: (S)-Malate <=> Oxaloacetate. (S)-Malate + NAD+ <=> Oxaloacetate + NADH + H+ (R00342, EC 1.1.1.37). Catalysed by malate dehydrogenase: RLEG3_30935.

## Reaction sequence 6
Step 1: L-Aspartate <=> 4-Phospho-L-aspartate. ATP + L-Aspartate <=> ADP + 4-Phospho-L-aspartate (R00480, EC 2.7.2.4). Catalysed by aspartate kinase: RLEG3_30150.
Step 2: 4-Phospho-L-aspartate <=> L-Aspartate 4-semialdehyde. L-Aspartate 4-semialdehyde + Orthophosphate + NADP+ <=> 4-Phospho-L-aspartate + NADPH + H+ (R02291, EC 1.2.1.11). Catalysed by aspartate-semialdehyde dehydrogenase: RLEG3_32130.
Step 3: L-Aspartate 4-semialdehyde <=> L-Homoserine. L-Homoserine + NAD+ <=> L-Aspartate 4-semialdehyde + NADH + H+ (R01773, EC 1.1.1.3). Catalysed by homoserine dehydrogenase: RLEG3_19100. Alternatively: L-Homoserine + NADP+ <=> L-Aspartate 4-semialdehyde + NADPH + H+ (R01775, EC 1.1.1.3). Catalysed by homoserine dehydrogenase: RLEG3_19100.
Step 4: L-Homoserine <=> O-Phospho-L-homoserine. ATP + L-Homoserine <=> ADP + O-Phospho-L-homoserine (R01771, EC 2.7.1.39). Catalysed by homoserine kinase type II: RLEG3_13460.
Step 5: O-Phospho-L-homoserine <=> L-Threonine. O-Phospho-L-homoserine + H2O <=> L-Threonine + Orthophosphate (R01466, EC 4.2.3.1). Catalysed by threonine synthase: RLEG3_13600.

## Reaction sequence 7
Step 1: D-Glucose 1-phosphate <=> ADP-glucose. ATP + D-Glucose 1-phosphate <=> Diphosphate + ADP-glucose (R00948, EC 2.7.7.27). Catalysed by glucose-1-phosphate adenylyltransferase: RLEG3_29310.
Step 2: ADP-glucose <=> Amylose. ADP-glucose + Amylose <=> ADP + Amylose (R02421, EC 2.4.1.21). Catalysed by starch synthase: RLEG3_29315.
Step 3: Amylose <=> Starch (R02110, EC 2.4.1.18). Catalysed by 1,4-alpha-glucan branching enzyme: RLEG3_08670, RLEG3_29305.
Step 4: Starch <=> Maltodextrin. Starch + n H2O <=> (n+1) Maltodextrin (R11261, EC 3.2.1.68). Catalysed by isoamylase: RLEG3_06725.
Step 5: Maltodextrin <=> 1-alpha-D-[(1->4)-alpha-D-Glucosyl](n-1)-alpha-D-glucopyranoside (R01824, EC 5.4.99.15). Catalysed by (1->4)-alpha-D-glucan 1-alpha-D-glucosylmutase: RLEG3_05815.
Step 6: 1-alpha-D-[(1->4)-alpha-D-Glucosyl](n-1)-alpha-D-glucopyranoside <=> alpha,alpha-Trehalose. 1-alpha-D-[(1->4)-alpha-D-Glucosyl](n-1)-alpha-D-glucopyranoside + H2O <=> alpha,alpha-Trehalose + Maltodextrin (R11256, EC 3.2.1.141). Catalysed by maltooligosyltrehalose trehalohydrolase: RLEG3_08725, RLEG3_26960.

## Reaction sequence 8
Step 1: 3-Methyl-2-oxobutanoic acid + Acetyl-CoA <=> alpha-Isopropylmalate. alpha-Isopropylmalate + CoA <=> Acetyl-CoA + 3-Methyl-2-oxobutanoic acid + H2O (R01213, EC 2.3.3.13). Catalysed by 2-isopropylmalate synthase: RLEG3_16275, RLEG3_25935.
Step 2: alpha-Isopropylmalate <=> (2R,3S)-3-Isopropylmalate. alpha-Isopropylmalate <=> 2-Isopropylmaleate + H2O (R03968, EC 4.2.1.33). Catalysed by 3-isopropylmalate/(R)-2-methylmalate dehydratase large subunit: RLEG3_31340; 3-isopropylmalate/(R)-2-methylmalate dehydratase small subunit: RLEG3_32095. Then: (2R,3S)-3-Isopropylmalate <=> 2-Isopropylmaleate + H2O (R04001, EC 4.2.1.33). Catalysed by 3-isopropylmalate/(R)-2-methylmalate dehydratase large subunit: RLEG3_31340; 3-isopropylmalate/(R)-2-methylmalate dehydratase small subunit: RLEG3_32095.
Step 3: (2R,3S)-3-Isopropylmalate => 4-Methyl-2-oxopentanoate. (2R,3S)-3-Isopropylmalate + NAD+ <=> (2S)-2-Isopropyl-3-oxosuccinate + NADH + H+ (R04426, EC 1.1.1.85). Catalysed by 3-isopropylmalate dehydrogenase: RLEG3_32110. Then: 4-Methyl-2-oxopentanoate + CO2 <=> (2S)-2-Isopropyl-3-oxosuccinate (R01652). Non-enzymatic.

## Reaction sequence 9
Step 1: D-Glucose 1-phosphate <=> dTDP-glucose. dTTP + D-Glucose 1-phosphate <=> Diphosphate + dTDP-glucose (R02328, EC 2.7.7.24). Catalysed by glucose-1-phosphate thymidylyltransferase: RLEG3_12075, RLEG3_16735.
Step 2: dTDP-glucose <=> dTDP-4-oxo-6-deoxy-D-glucose. dTDP-glucose <=> dTDP-4-oxo-6-deoxy-D-glucose + H2O (R06513, EC 4.2.1.46). Catalysed by dTDP-glucose 4,6-dehydratase: RLEG3_12180, RLEG3_16745.
Step 3: dTDP-4-oxo-6-deoxy-D-glucose <=> dTDP-4-dehydro-beta-L-rhamnose (R06514, EC 5.1.3.13). Catalysed by dTDP-4-dehydrorhamnose 3,5-epimerase: RLEG3_16750, RLEG3_33695.
Step 4: dTDP-4-dehydro-beta-L-rhamnose <=> dTDP-L-rhamnose. dTDP-L-rhamnose + NADP+ <=> dTDP-4-dehydro-beta-L-rhamnose + NADPH + H+ (R02777, EC 1.1.1.133). Catalysed by dTDP-4-dehydrorhamnose reductase: RLEG3_16740.

## Reaction sequence 10
Step 1: Chorismate <=> Prephenate (R01715, EC 5.4.99.5). Catalysed by chorismate mutase: RLEG3_31300.
Step 2: Prephenate <=> Phenylpyruvate. Prephenate <=> Phenylpyruvate + H2O + CO2 (R01373, EC 4.2.1.51). Catalysed by prephenate dehydratase: RLEG3_33175.
Step 3: Phenylpyruvate <=> L-Phenylalanine. L-Phenylalanine + 2-Oxoglutarate <=> Phenylpyruvate + L-Glutamate (R00694, EC 2.6.1.1, 2.6.1.57, 2.6.1.9). Catalysed by aspartate aminotransferase: RLEG3_01950, RLEG3_25580; histidinol-phosphate aminotransferase: RLEG3_15980, RLEG3_30430, RLEG3_31750; aromatic-amino-acid transaminase: RLEG3_08680.

## Reaction sequence 11
Step 1: Chorismate <=> Prephenate. Reaction R01715 (RLEG3_31300), as in step 1 of reaction sequence 10.
Step 2: Prephenate <=> L-Arogenate. Oxaloacetate + L-Arogenate <=> L-Aspartate + Prephenate (R01731, EC 2.6.1.57). Catalysed by aromatic-amino-acid transaminase: RLEG3_08680.
Step 3: L-Arogenate <=> L-Tyrosine. L-Arogenate + NAD+ <=> L-Tyrosine + CO2 + NADH + H+ (R00732, EC 1.3.1.43). Catalysed by cyclohexadieny/prephenate dehydrogenase: RLEG3_30425.

## Reaction sequence 12
Step 1: L-Serine <=> O-Acetyl-L-serine. L-Serine + Acetyl-CoA <=> O-Acetyl-L-serine + CoA (R00586, EC 2.3.1.30). Catalysed by serine O-acetyltransferase: RLEG3_19270, RLEG3_29490, RLEG3_33675.
Step 2: O-Acetyl-L-serine + Hydrogen sulfide <=> L-Cysteine. O-Acetyl-L-serine + Hydrogen sulfide <=> L-Cysteine + Acetate (R00897, EC 2.5.1.47). Catalysed by cysteine synthase: RLEG3_18190, RLEG3_34200.

## Reaction sequence 13 (genes listed for only part of it)
Step 1: GTP <=> 2,5-Diamino-6-(5-phospho-D-ribosylamino)pyrimidin-4(3H)-one. GTP + 4 H2O <=> Formate + 2,5-Diamino-6-(5-phospho-D-ribosylamino)pyrimidin-4(3H)-one + 2 Orthophosphate (R00425, EC 3.5.4.25). Catalysed by 3,4-dihydroxy 2-butanone 4-phosphate synthase / GTP cyclohydrolase II: RLEG3_13335.
Step 2: 2,5-Diamino-6-(5-phospho-D-ribosylamino)pyrimidin-4(3H)-one <=> 5-Amino-6-(5'-phosphoribosylamino)uracil. 2,5-Diamino-6-(5-phospho-D-ribosylamino)pyrimidin-4(3H)-one + H2O <=> 5-Amino-6-(5'-phosphoribosylamino)uracil + Ammonia (R03459, EC 3.5.4.26). Catalysed by diaminohydroxyphosphoribosylaminopyrimidine deaminase / 5-amino-6-(5-phosphoribosylamino)uracil reductase: RLEG3_16725.
Step 3: 5-Amino-6-(5'-phosphoribosylamino)uracil <=> 5-Amino-6-(5'-phospho-D-ribitylamino)uracil. 5-Amino-6-(5'-phospho-D-ribitylamino)uracil + NADP+ <=> 5-Amino-6-(5'-phosphoribosylamino)uracil + NADPH + H+ (R03458, EC 1.1.1.193). Catalysed by diaminohydroxyphosphoribosylaminopyrimidine deaminase / 5-amino-6-(5-phosphoribosylamino)uracil reductase: RLEG3_16725.
Step 4: 5-Amino-6-(5'-phospho-D-ribitylamino)uracil <=> 5-Amino-6-(1-D-ribitylamino)uracil. Reaction R07280. No gene is listed for this step.
Step 5: New starting compound: D-Ribulose 5-phosphate <=> L-3,4-Dihydroxybutan-2-one 4-phosphate. D-Ribulose 5-phosphate <=> L-3,4-Dihydroxybutan-2-one 4-phosphate + Formate (R07281, EC 4.1.99.12). Catalysed by 3,4-dihydroxy 2-butanone 4-phosphate synthase: RLEG3_21940; 3,4-dihydroxy 2-butanone 4-phosphate synthase / GTP cyclohydrolase II: RLEG3_13335.
Step 6: 5-Amino-6-(1-D-ribitylamino)uracil + L-3,4-Dihydroxybutan-2-one 4-phosphate <=> 6,7-Dimethyl-8-(D-ribityl)lumazine. 5-Amino-6-(1-D-ribitylamino)uracil + L-3,4-Dihydroxybutan-2-one 4-phosphate <=> 6,7-Dimethyl-8-(D-ribityl)lumazine + 2 H2O + Orthophosphate (R04457, EC 2.5.1.78). Catalysed by 6,7-dimethyl-8-ribityllumazine synthase: RLEG3_16815, RLEG3_23980.
Step 7: 6,7-Dimethyl-8-(D-ribityl)lumazine <=> Riboflavin. 2 6,7-Dimethyl-8-(D-ribityl)lumazine <=> Riboflavin + 5-Amino-6-(1-D-ribitylamino)uracil (R00066, EC 2.5.1.9). Catalysed by riboflavin synthase: RLEG3_16730.
Step 8: Riboflavin <=> FMN. ATP + Riboflavin <=> ADP + FMN (R00549, EC 2.7.1.26). Catalysed by riboflavin kinase / FMN adenylyltransferase: RLEG3_12665.
Step 9: FMN <=> FAD. ATP + FMN <=> Diphosphate + FAD (R00161, EC 2.7.7.2). Catalysed by riboflavin kinase / FMN adenylyltransferase: RLEG3_12665.

## Reaction sequence 14 (genes listed for only part of it)
Step 1: D-Glyceraldehyde 3-phosphate + Pyruvate <=> 1-Deoxy-D-xylulose 5-phosphate. Pyruvate + D-Glyceraldehyde 3-phosphate <=> 1-Deoxy-D-xylulose 5-phosphate + CO2 (R05636, EC 2.2.1.7). Catalysed by 1-deoxy-D-xylulose-5-phosphate synthase: RLEG3_13180.
Step 2: 1-Deoxy-D-xylulose 5-phosphate <=> 2-C-Methyl-D-erythritol 4-phosphate. 2-C-Methyl-D-erythritol 4-phosphate + NADP+ <=> 1-Deoxy-D-xylulose 5-phosphate + NADPH + H+ (R05688, EC 1.1.1.267). Catalysed by 1-deoxy-D-xylulose-5-phosphate reductoisomerase: RLEG3_30615.
Step 3: 2-C-Methyl-D-erythritol 4-phosphate <=> 4-(Cytidine 5'-diphospho)-2-C-methyl-D-erythritol. 2-C-Methyl-D-erythritol 4-phosphate + CTP <=> 4-(Cytidine 5'-diphospho)-2-C-methyl-D-erythritol + Diphosphate (R05633, EC 2.7.7.60). Catalysed by 2-C-methyl-D-erythritol 4-phosphate cytidylyltransferase / 2-C-methyl-D-erythritol 2,4-cyclodiphosphate synthase: ispDF (RLEG3_19520).
Step 4: 4-(Cytidine 5'-diphospho)-2-C-methyl-D-erythritol <=> 2-Phospho-4-(cytidine 5'-diphospho)-2-C-methyl-D-erythritol. 4-(Cytidine 5'-diphospho)-2-C-methyl-D-erythritol + ATP <=> 2-Phospho-4-(cytidine 5'-diphospho)-2-C-methyl-D-erythritol + ADP (R05634, EC 2.7.1.148). Catalysed by 4-diphosphocytidyl-2-C-methyl-D-erythritol kinase: RLEG3_12975.
Step 5: 2-Phospho-4-(cytidine 5'-diphospho)-2-C-methyl-D-erythritol <=> 2-C-Methyl-D-erythritol 2,4-cyclodiphosphate. 2-Phospho-4-(cytidine 5'-diphospho)-2-C-methyl-D-erythritol <=> 2-C-Methyl-D-erythritol 2,4-cyclodiphosphate + CMP (R05637, EC 4.6.1.12). Catalysed by 2-C-methyl-D-erythritol 4-phosphate cytidylyltransferase / 2-C-methyl-D-erythritol 2,4-cyclodiphosphate synthase: ispDF.
Step 6: 2-C-Methyl-D-erythritol 2,4-cyclodiphosphate <=> 1-Hydroxy-2-methyl-2-butenyl 4-diphosphate. 2-C-Methyl-D-erythritol 2,4-cyclodiphosphate + 2 Reduced ferredoxin <=> 1-Hydroxy-2-methyl-2-butenyl 4-diphosphate + H2O + 2 Oxidized ferredoxin (R08689, EC 1.17.7.1). Catalysed by (E)-4-hydroxy-3-methylbut-2-enyl-diphosphate synthase: ispG (RLEG3_31755). Alternatively: 1-Hydroxy-2-methyl-2-butenyl 4-diphosphate + H2O + Oxidized flavodoxin <=> 2-C-Methyl-D-erythritol 2,4-cyclodiphosphate + Reduced flavodoxin (R10859, EC 1.17.7.3). Catalysed by (E)-4-hydroxy-3-methylbut-2-enyl-diphosphate synthase: ispG.
Step 7: 1-Hydroxy-2-methyl-2-butenyl 4-diphosphate <=> Isopentenyl diphosphate. 1-Hydroxy-2-methyl-2-butenyl 4-diphosphate + 2 Reduced ferredoxin + 2 H+ <=> Isopentenyl diphosphate + 2 Oxidized ferredoxin + H2O (R05884, EC 1.17.7.4). Catalysed by 4-hydroxy-3-methylbut-2-en-1-yl diphosphate reductase: RLEG3_13455.
Step 8: Isopentenyl diphosphate <=> Dimethylallyl diphosphate. Reaction R01123. No gene is listed for this step.

## Reaction sequence 15 (genes listed for only part of it)
Step 1: L-Aspartate <=> 4-Phospho-L-aspartate. Reaction R00480 (RLEG3_30150), as in step 1 of reaction sequence 6.
Step 2: 4-Phospho-L-aspartate <=> L-Aspartate 4-semialdehyde. Reaction R02291 (RLEG3_32130), as in step 2 of reaction sequence 6.
Step 3: L-Aspartate 4-semialdehyde <=> (2S,4S)-4-Hydroxy-2,3,4,5-tetrahydrodipicolinate. L-Aspartate 4-semialdehyde + Pyruvate <=> (2S,4S)-4-Hydroxy-2,3,4,5-tetrahydrodipicolinate + H2O (R10147, EC 4.3.3.7). Catalysed by 4-hydroxy-tetrahydrodipicolinate synthase: RLEG3_00555, RLEG3_07145, RLEG3_09000, RLEG3_09120, RLEG3_16085, RLEG3_24525, RLEG3_30865.
Step 4: (2S,4S)-4-Hydroxy-2,3,4,5-tetrahydrodipicolinate <=> 2,3,4,5-Tetrahydrodipicolinate. 2,3,4,5-Tetrahydrodipicolinate + NAD+ + H2O <=> (2S,4S)-4-Hydroxy-2,3,4,5-tetrahydrodipicolinate + NADH + H+ (R04198, EC 1.17.1.8). Catalysed by 4-hydroxy-tetrahydrodipicolinate reductase: RLEG3_23310, RLEG3_33375. Alternatively: 2,3,4,5-Tetrahydrodipicolinate + NADP+ + H2O <=> (2S,4S)-4-Hydroxy-2,3,4,5-tetrahydrodipicolinate + NADPH + H+ (R04199, EC 1.17.1.8). Catalysed by 4-hydroxy-tetrahydrodipicolinate reductase: RLEG3_23310, RLEG3_33375.
Step 5: 2,3,4,5-Tetrahydrodipicolinate <=> LL-2,6-Diaminoheptanedioate. Reaction R07613. No gene is listed for this step.
Step 6: LL-2,6-Diaminoheptanedioate <=> meso-2,6-Diaminoheptanedioate (R02735, EC 5.1.1.7). Catalysed by diaminopimelate epimerase: RLEG3_31285.
Step 7: meso-2,6-Diaminoheptanedioate <=> L-Lysine. meso-2,6-Diaminoheptanedioate <=> L-Lysine + CO2 (R00451, EC 4.1.1.20). Catalysed by diaminopimelate decarboxylase: RLEG3_30365.

## Reaction sequence 16 (genes listed for only part of it)
Step 1: L-Glutamate <=> L-Glutamyl-tRNA(Glu). tRNA(Glu) + L-Glutamate + ATP <=> L-Glutamyl-tRNA(Glu) + Diphosphate + AMP (R05578, EC 6.1.1.17). Catalysed by glutamyl-tRNA synthetase: RLEG3_29655.
Step 2: L-Glutamyl-tRNA(Glu) <=> (S)-4-Amino-5-oxopentanoate. Reaction R04109. No gene is listed for this step.
Step 3: (S)-4-Amino-5-oxopentanoate <=> 5-Aminolevulinate. Reaction R02272. No gene is listed for this step.
Step 4: 5-Aminolevulinate <=> Porphobilinogen. 2 5-Aminolevulinate <=> Porphobilinogen + 2 H2O (R00036, EC 4.2.1.24). Catalysed by porphobilinogen synthase: RLEG3_16695.
Step 5: Porphobilinogen <=> Hydroxymethylbilane. 4 Porphobilinogen + H2O <=> Hydroxymethylbilane + 4 Ammonia (R00084, EC 2.5.1.61). Catalysed by hydroxymethylbilane synthase: RLEG3_31050.
Step 6: Hydroxymethylbilane <=> Uroporphyrinogen III. Hydroxymethylbilane <=> Uroporphyrinogen III + H2O (R03165, EC 4.2.1.75). Catalysed by uroporphyrinogen-III synthase: RLEG3_31055.
Step 7: Uroporphyrinogen III <=> Coproporphyrinogen III. Uroporphyrinogen III <=> Coproporphyrinogen III + 4 CO2 (R03197, EC 4.1.1.37). Catalysed by uroporphyrinogen decarboxylase: RLEG3_32270.
Step 8: Coproporphyrinogen III <=> Protoporphyrinogen IX. Coproporphyrinogen III + Oxygen <=> Protoporphyrinogen IX + 2 CO2 + 2 H2O (R03220, EC 1.3.3.3). Catalysed by coproporphyrinogen III oxidase: RLEG3_25845.
Step 9: Protoporphyrinogen IX => Protoporphyrin. Protoporphyrinogen IX + 3 Acceptor <=> Protoporphyrin + 3 Reduced acceptor (R12605, EC 1.3.99.-). Catalysed by protoporphyrinogen IX oxidase: RLEG3_32265.
Step 10: Protoporphyrin <=> Heme. Protoporphyrin + Fe2+ <=> Heme + 2 H+ (R00310, EC 4.98.1.1). Catalysed by protoporphyrin/coproporphyrin ferrochelatase: hemH (RLEG3_29085).

## Reaction sequence 17 (genes listed for only part of it)
Step 1: Chorismate <=> 4-Hydroxybenzoate. Reaction R01302. No gene is listed for this step.
Step 2: 4-Hydroxybenzoate + all-trans-Polyprenyl diphosphate <=> 4-Hydroxy-3-polyprenylbenzoate. all-trans-Polyprenyl diphosphate + 4-Hydroxybenzoate <=> 4-Hydroxy-3-polyprenylbenzoate + Diphosphate (R05000, EC 2.5.1.39). Catalysed by 4-hydroxybenzoate polyprenyltransferase: ubiA (RLEG3_13090).
Step 3: 4-Hydroxy-3-polyprenylbenzoate <=> 2-Polyprenylphenol. Reaction R04985. No gene is listed for this step.
Step 4: 2-Polyprenylphenol <=> 2-Polyprenyl-6-hydroxyphenol. Reaction R08768. No gene is listed for this step.
Step 5: 2-Polyprenyl-6-hydroxyphenol <=> 2-Polyprenyl-6-methoxyphenol. 2-Polyprenyl-6-hydroxyphenol + S-Adenosyl-L-methionine <=> 2-Polyprenyl-6-methoxyphenol + S-Adenosyl-L-homocysteine (R08769, EC 2.1.1.222). Catalysed by 2-polyprenyl-6-hydroxyphenyl methylase / 3-demethylubiquinone-9 3-methyltransferase: RLEG3_30155.
Step 6: 2-Polyprenyl-6-methoxyphenol <=> 2-Methoxy-6-all-trans-polyprenyl-1,4-benzoquinol. 2-Polyprenyl-6-methoxyphenol + Oxygen <=> 2-Methoxy-6-all-trans-polyprenyl-1,4-benzoquinol + H2O (R12658, EC 1.14.13.-). Catalysed by 2-octaprenyl-6-methoxyphenol hydroxylase: RLEG3_19615, RLEG3_31395.
Step 7: 2-Methoxy-6-all-trans-polyprenyl-1,4-benzoquinol <=> 5-Methoxy-2-methyl-3-(all-trans-polyprenyl)benzene-1,4-diol. S-Adenosyl-L-methionine + 2-Methoxy-6-all-trans-polyprenyl-1,4-benzoquinol <=> S-Adenosyl-L-homocysteine + 5-Methoxy-2-methyl-3-(all-trans-polyprenyl)benzene-1,4-diol (R09737, EC 2.1.1.201). Catalysed by demethylmenaquinone methyltransferase / 2-methoxy-6-polyprenyl-1,4-benzoquinol methylase: RLEG3_34355.
Step 8: 5-Methoxy-2-methyl-3-(all-trans-polyprenyl)benzene-1,4-diol <=> 3-Demethylubiquinol. 5-Methoxy-2-methyl-3-(all-trans-polyprenyl)benzene-1,4-diol + Reduced acceptor + Oxygen <=> 3-Demethylubiquinol + Acceptor + H2O (R12067, EC 1.14.99.60). Catalysed by 3-demethoxyubiquinol 3-hydroxylase: RLEG3_23265.
Step 9: 3-Demethylubiquinol <=> Ubiquinol. S-Adenosyl-L-methionine + 3-Demethylubiquinol <=> S-Adenosyl-L-homocysteine + Ubiquinol (R12657, EC 2.1.1.64). Catalysed by 2-polyprenyl-6-hydroxyphenyl methylase / 3-demethylubiquinone-9 3-methyltransferase: RLEG3_30155.

## Reaction sequence 18 (genes listed for only part of it)
Step 1: L-Glutamyl-tRNA(Glu) <=> (S)-4-Amino-5-oxopentanoate. Reaction R04109. No gene is listed for this step.
Step 2: (S)-4-Amino-5-oxopentanoate <=> 5-Aminolevulinate. Reaction R02272. No gene is listed for this step.
Step 3: 5-Aminolevulinate <=> Porphobilinogen. Reaction R00036 (RLEG3_16695), as in step 4 of reaction sequence 16.
Step 4: Porphobilinogen <=> Hydroxymethylbilane. Reaction R00084 (RLEG3_31050), as in step 5 of reaction sequence 16.
Step 5: Hydroxymethylbilane <=> Uroporphyrinogen III. Reaction R03165 (RLEG3_31055), as in step 6 of reaction sequence 16.

Name of this pathway: Biosynthesis of secondary metabolites - Rhizobium leguminosarum bv. trifolii WSM1689
KEGG pathway rlb01110
Class: Pathway map
